universe_draft (cdanielmachado/carveme): Peptidoglycan biosynthesis
Organism: an organism or community that the file does not name
7 reactions.
The model file names no subsystems; reactions are grouped by the subsystem or pathway that their identifiers have in BiGG, VMH, KEGG or MetaCyc, so a group may be only a fragment of its pathway.

reaction | equation | compartment | EC | gene rule | PMID
N-acetylmuramoyl-L-alanine amidase | H2O + N-Acetyl-D-muramoyl-L-alanine <-> L-Alanine + N-Acetyl-D-muramoate | cytosol | 3.5.1.28 | - | -
GLNSP3 | ATP + Ammonium + Undecaprenyl-diphospho-N-acetylmuramoyl-(N-acetylglucosamine)-L-ala-D-glu-meso-2,6-diaminopimeloyl-D-ala-D-ala <-> ADP + H+ + Phosphate + Undecaprenyl-diphospho-N-acetylmuramoyl-(N-acetylglucosamine)-L-alanyl-D-glutaminyl-meso-2,6-diaminopimeloyl-D-alanyl-D-alanine | cytosol | 6.3.1.2 | - | -
PPTGS KT | Undecaprenyl-diphospho-N-acetylmuramoyl-(N-acetylglucosamine)-L-ala-D-glu-meso-2,6-diaminopimeloyl-D-ala-D-ala <-> H+ + Undecaprenyl diphosphate + Peptidoglycan subunit of P.putida KT2440 | cytosol | - | - | -
Peptidoglycan subunit synthesis Synechocystis sp. PCC6803 | Undecaprenyl-diphospho-N-acetylmuramoyl-(N-acetylglucosamine)-L-ala-D-glu-meso-2,6-diaminopimeloyl-D-ala-D-ala <-> H+ + Undecaprenyl diphosphate + Peptidoglycan subunit of Synechocystis sp. PCC8603 | cytosol | - | - | -
Flypase | Peptidoglycan subunit of Synechocystis sp. PCC8603 [cytosol] <-> Peptidoglycan subunit of Synechocystis sp. PCC8603 [periplasm] | several | - | - | -
Peptidoglycan subunit synthesis | Undecaprenyl-diphospho-N-acetylmuramoyl-(N-acetylglucosamine)-L-alanyl-gamma-D-glutamyl-L-lysyl-D-alanyl-D-alanine <-> H+ + Undecaprenyl diphosphate + Peptidoglycan subunit of Thermotoga maritima | cytosol | - | - | -
UDP-N-acetylmuramoyl-L-alanyl-D-glutamyl-L-lysyl-D-alanyl-D-alanine synthetase (gamma-glutamate) | D-Alanyl-D-alanine + ATP + Reduced ferredoxin + UDP-N-acetylmuramoyl-L-alanyl-gamma-D-glutamyl-L-lysine <-> ADP + Phosphate + UDP-N-acetylmuramoyl-L-alanyl-gamma-D-glutamyl-L-lysyl-D-alanyl-D-alanine + Oxidized ferredoxin | cytosol | - | - | -